Path2Models BMID000000142788: genome-scale metabolic model of Bordetella bronchiseptica 253
Generated automatically from KEGG and MetaCyc with the SuBliMinaL Toolbox for the Path2Models project (PMID 24180668). The file also holds 1087 placeholder transport steps without genes, one for each metabolite, which are not listed.

The model has 1050 reactions, 2116 metabolites and 818 genes. Metabolites by compartment: intracellular 1042, extracellular 1041, biomass 33.
The model assigns no subsystems; reactions are grouped by the KEGG pathway of their KEGG reaction, so a group may be only a fragment of its pathway. Arrows are two-way because the pipeline did not curate directions.

Subsystems (reactions, genes):
- Purine metabolism: 70, 57
- Arginine and proline metabolism: 45, 56
- Fatty acid biosynthesis: 44, 37
- Pyruvate metabolism: 41, 83
- Pyrimidine metabolism: 41, 40
- Glycine, serine and threonine metabolism: 36, 46
- Glycolysis / Gluconeogenesis: 32, 50
- Carbon fixation pathways in prokaryotes: 32, 108
- Cysteine and methionine metabolism: 32, 28
- Glyoxylate and dicarboxylate metabolism: 31, 64
- Phenylalanine, tyrosine and tryptophan biosynthesis: 31, 25
- Alanine, aspartate and glutamate metabolism: 30, 36
- Fatty acid degradation: 29, 38
- Methane metabolism: 28, 50
- Citrate cycle (TCA cycle): 26, 53
- One carbon pool by folate: 25, 18
- Amino sugar and nucleotide sugar metabolism: 24, 24
- Valine, leucine and isoleucine degradation: 24, 51
- Butanoate metabolism: 24, 80
- Valine, leucine and isoleucine biosynthesis: 24, 37
- Aminoacyl-tRNA biosynthesis: 24, 30
- Ubiquinone and other terpenoid-quinone biosynthesis: 22, 19
- Reactions with no subsystem: 21, 82
- Propanoate metabolism: 21, 47
- Glycerophospholipid metabolism: 21, 18
- Phenylalanine metabolism: 21, 56
- Folate biosynthesis: 21, 14
- Carbon fixation in photosynthetic organisms: 20, 20
- Fatty acid elongation: 20, 28
- Tyrosine metabolism: 19, 26
- Pantothenate and CoA biosynthesis: 19, 31
- Nicotinate and nicotinamide metabolism: 19, 21
- Lipopolysaccharide biosynthesis: 18, 16
- Porphyrin and chlorophyll metabolism: 18, 16
- Biotin metabolism: 17, 27
- Pentose phosphate pathway: 16, 14
- Benzoate degradation: 16, 44
- Terpenoid backbone biosynthesis: 16, 21
- Vitamin B6 metabolism: 15, 8
- Tryptophan metabolism: 14, 41
- Lysine biosynthesis: 14, 20
- Aminobenzoate degradation: 13, 30
- Starch and sucrose metabolism: 12, 14
- Biosynthesis of unsaturated fatty acids: 12, 28
- Nitrogen metabolism: 12, 20
- Histidine metabolism: 12, 15
- Glutathione metabolism: 12, 23
- Lysine degradation: 11, 39
- Peptidoglycan biosynthesis: 11, 9
- Riboflavin metabolism: 11, 7
- Sulfur metabolism: 10, 10
- beta-Alanine metabolism: 10, 20
- Fructose and mannose metabolism: 9, 6
- Geraniol degradation: 9, 15
- Taurine and hypotaurine metabolism: 8, 22
- Glycerolipid metabolism: 8, 9
- Chlorocyclohexane and chlorobenzene degradation: 8, 7
- Chloroalkane and chloroalkene degradation: 8, 7
- Selenocompound metabolism: 8, 13
- Thiamine metabolism: 8, 7
- Inositol phosphate metabolism: 7, 7
- Ascorbate and aldarate metabolism: 7, 7
- Fluorobenzoate degradation: 7, 4
- Cyanoamino acid metabolism: 6, 16
- C5-Branched dibasic acid metabolism: 6, 26
- Xylene degradation: 6, 4
- Lipoic acid metabolism: 6, 3
- D-Glutamine and D-glutamate metabolism: 5, 11
- Caprolactam degradation: 5, 18
- Dioxin degradation: 5, 3
- Streptomycin biosynthesis: 5, 6
- Pentose and glucuronate interconversions: 4, 6
- Synthesis and degradation of ketone bodies: 4, 20
- Styrene degradation: 4, 8
- D-Alanine metabolism: 4, 7
- Toluene degradation: 4, 6
- Nitrotoluene degradation: 4, 4
- Primary bile acid biosynthesis: 4, 2
- Galactose metabolism: 3, 4
- Glucosinolate biosynthesis: 3, 2
- Phosphonate and phosphinate metabolism: 3, 4
- D-Arginine and D-ornithine metabolism: 3, 2
- Polyketide sugar unit biosynthesis: 3, 3
- Arachidonic acid metabolism: 3, 8
- Limonene and pinene degradation: 3, 11
- Carotenoid biosynthesis: 3, 1
- Novobiocin biosynthesis: 2, 9
- Isoquinoline alkaloid biosynthesis: 2, 8
- Tropane, piperidine and pyridine alkaloid biosynthesis: 2, 8
- Polycyclic aromatic hydrocarbon degradation: 2, 1
- Naphthalene degradation: 2, 1
- Butirosin and neomycin biosynthesis: 2, 1
- Ether lipid metabolism: 2, 1
- Retinol metabolism: 2, 1
- Atrazine degradation: 1, 3
- Benzoxazinoid biosynthesis: 1, 1
- Biosynthesis of vancomycin group antibiotics: 1, 1
- Tetracycline biosynthesis: 1, 9
- Aflatoxin biosynthesis: 1, 9
- Biosynthesis of type II polyketide products: 1, 1
- Zeatin biosynthesis: 1, 1
- Ethylbenzene degradation: 1, 2
- Biosynthesis of ansamycins: 1, 1

Biomass reaction BIOMASS_REACTION: glycine + L-tyrosine zwitterion + L-aspartate(1-) + L-lysinium(1+) + L-threonine zwitterion + L-isoleucine zwitterion + L-leucine zwitterion + L-valine zwitterion + L-argininium(1+) + L-asparagine zwitterion + glutamate(1-) + L-glutamine zwitterion + L-proline + L-histidine zwitterion + L-alanine zwitterion + L-serine + L-cysteine zwitterion + L-methionine zwitterion + L-phenylalanine + L-tryptophan zwitterion + AMP + GMP(3-) + CMP + UMP(2-) + dAMP + dGMP(2-) + dCMP(2-) + dTMP + glycogen + ATP => ADP + phosphate + biomass